AGORA2 Salmonella enterica subsp enterica serovar Typhimurium str STm12: Drug metabolism
Organism: Salmonella enterica subsp enterica serovar Typhimurium str STm12
11 reactions and 2 genes.

1. 5-aminosalicylic acid acetylation
   5-Aminosalicylic Acid (Mesalamine) + Acetyl-CoA → N-Acetyl-5-Aminosalicylic Acid + CoA  (cytosol)
   Genes: 1218152.3.1619_48.peg

2. Chloramphenicol Microbiota nitroreduction, periplasmatic
   Chloramphenicol [periplasm] + H+ [cytosol] + NADPH [cytosol] ⇌ H2O [cytosol] + NADP+ [cytosol] + Nitrosochloramphenicol [periplasm]

3. Cytochrome Cbb3 oxidase (Ubiquinol), periplasmatic
   4 H+ [cytosol] + 0.5 O2 [cytosol] + Ubiquinol-8 [cytosol] → H2O [cytosol] + 4 H+ [periplasm] + Ubiquinone-8 [cytosol]

4. Clonazepam Microbiota nitroreduction, periplasmatic
   Clonazepam [periplasm] + 3 H+ [cytosol] + 3 NADPH [cytosol] ⇌ 7-Aminoclonazepam [periplasm] + 2 H2O [cytosol] + 3 NADP+ [cytosol]

5. Cytosine Deaminase (5-Fluorocytosine)
   5-Fluorocytosine + H2O + H+ → 5-Fluorouracil + Ammonium  (cytosol)
   Genes: 1218152.3.3452.peg

6. H+/K+ Gastric/Non-Gastric P-ATPase And ABC ATPase, periplasmatic, EC 3.6.3.10, 3.6.3.12
   ATP [cytosol] + H2O [cytosol] + potassium [periplasm] → ADP [cytosol] + H+ [periplasm] + potassium [cytosol] + phosphate [cytosol]

7. 5-aminosalicylic acid acetylation
   Acetyl-CoA + Isoniazid ⇌ N-Acetylisoniazid + CoA  (cytosol)
   Genes: 1218152.3.1619_48.peg

8. Nitrazepam Microbiota nitroreduction, periplasmatic
   3 H+ [periplasm] + 3 NADPH [cytosol] + Nitrazepam, Benzalin, Neozepam [periplasm] ⇌ 7-Amino Nitrozepam [periplasm] + 2 H2O [periplasm] + 3 NADP+ [cytosol]

9. Selenate reductase (2-demethylmenaquinone), periplasmatic
   2-Demethylmenaquinol 8 [cytosol] + selenate [periplasm] → 2-Demethylmenaquinone 8 [cytosol] + H2O [periplasm] + selenite [periplasm]

10. Selenate reductase (Menaquinol), periplasmatic
   Menaquinol 8 [cytosol] + selenate [periplasm] → H2O [periplasm] + Menaquinone 8 [cytosol] + selenite [periplasm]

11. NAD(P) transhydrogenase, periplasmatic, EC 1.6.1.1
   2 H+ [periplasm] + NADH [cytosol] + NADP+ [cytosol] → 2 H+ [cytosol] + NAD+ [cytosol] + NADPH [cytosol]